Lysine biosynthesis in Helicobacter pylori 51
Subsystem of 290847.5 (emmamglass/PATHGENN), a genome-scale metabolic model of Helicobacter pylori 51. It holds 10 reactions and 11 genes.
The model file names no subsystems; reactions are grouped by the subsystem or pathway that their identifiers have in BiGG, VMH, KEGG or MetaCyc, so a group may be only a fragment of its pathway.
Identifiers like hps:HPSH_04375 are KEGG genes, often of other species, which seem to stand in for this genome's matching genes.

1. (S)-2,3,4,5-tetrahydropyridine-2,6-dicarboxylate:NAD(P)+ oxidoreductase, EC 1.3.1.26
   tetrahydrodipicolinate + NAD <-> Dihydrodipicolinate + NADH + H+  (cytosol)
   Genes: hps:HPSH_04375

2. (S)-2,3,4,5-tetrahydropyridine-2,6-dicarboxylate:NAD(P)+ oxidoreductase, EC 1.3.1.26
   NADP + tetrahydrodipicolinate <-> NADPH + H+ + Dihydrodipicolinate  (cytosol)
   Genes: hps:HPSH_04375

3. N-Succinyl-LL-2,6-diaminoheptanedioate amidohydrolase, EC 3.5.1.18
   N-Succinyl-L-2,6-diaminopimelate + H2O <-> Succinate + LL-2,6-Diaminopimelate  (cytosol)
   Genes: hpd:KHP_0212

4. DAPE, EC 5.1.1.7
   LL-2,6-Diaminopimelate <-> meso-2,6-Diaminopimelate  (cytosol)
   Genes: hpd:KHP_0752

5. DAP-decarboxylase, EC 4.1.1.20
   meso-2,6-Diaminopimelate + H+ -> L-Lysine + CO2  (cytosol)
   Genes: hpd:KHP_0287

6. N6-(L-1,3-Dicarboxypropyl)-L-Lysine:Nad+ Oxidoreductase (L-Lysine-Forming), EC 1.5.1.7
   Saccharopine + H2O + NAD <-> NADH + 2-Oxoglutarate + L-Lysine + H+  (cytosol)
   Genes: hpd:KHP_1359

7. N-Succinyl-L-2,6-Diaminoheptanedioate:2-Oxoglutarate Amino-Transferase, EC 2.6.1.17
   2-Oxoglutarate + N-Succinyl-L-2,6-diaminopimelate <-> L-Glutamate + N-Succinyl-L-2-amino-6-oxopimelate  (cytosol)
   Genes: hcl:NCTC13205_00032

8. Succinyl-Coa:2,3,4,5-Tetrahydropyridine-2,6-Dicarboxylate N-Succinyltransferase, EC 2.3.1.117
   H2O + Succinyl-CoA + tetrahydrodipicolinate <-> N-Succinyl-L-2-amino-6-oxopimelate + CoA  (cytosol)
   Genes: hpd:KHP_0693

9. Udp-N-Acetylmuramoyl-L-Alanyl-D-Glutamate:(L)-Meso-2,6-Diaminoheptanedioate Gamma-Ligase (Adp-Forming), EC 6.3.2.13
   ATP + meso-2,6-Diaminopimelate + UDP-N-acetylmuramoyl-L-alanyl-D-glutamate -> UDP-N-acetylmuramoyl-L-alanyl-D-gamma-glutamyl-meso-2-6-diaminopimelate + ADP + Phosphate + H+  (cytosol)
   Genes: hpd:KHP_1345

10. UDP-N-acetylmuramoyl-L-alanyl-D-glutamyl-meso-2,6-diaminopimeloyl-D-alanyl-D-alanine synthetase, EC 6.3.2.10, 6.3.2.15
   Ala-Ala + UDP-N-acetylmuramoyl-L-alanyl-D-gamma-glutamyl-meso-2-6-diaminopimelate + ATP <-> UDP-N-acetylmuramoyl-L-alanyl-D-glutamyl-6-carboxy-L-lysyl-D-alanyl- D-alanine + ADP + Phosphate + H+  (cytosol)
   Genes: thu:AC731_011185 or hpd:KHP_0586 or hmo:HM1_1592

Genes: hps:HPSH_04375, hpd:KHP_0212, thu:AC731_011185, hpd:KHP_0586, hmo:HM1_1592, hpd:KHP_0287, hpd:KHP_0693, hpd:KHP_1345, hpd:KHP_0752, hpd:KHP_1359, hcl:NCTC13205_00032